Cardiolipin Biosynthesis CL(i-13:0/i-12:0/i-19:0/18:2(9Z,11Z)) (SMP0057117, PW058038)

Organism: Homo sapiens
Category: Disease

Description
Cardiolipin (CL) is an important component of the inner mitochondrial membrane where it constitutes about 20% of the total lipid composition. It is essential for the optimal function of numerous enzymes that are involved in mitochondrial energy metabolism. (Wikipedia) Cardiolipin biosynthesis occurs mainly in the mitochondria, but there also exists an alternative synthesis route for CDP-diacylglycerol that takes place in the endoplasmic reticulum. This second route may supplement this pathway. All membrane-localized enzymes are coloured dark green in the image. First, dihydroxyacetone phosphate (or glycerone phosphate) from glycolysis is used by the cytosolic enzyme glycerol-3-phosphate dehydrogenase [NAD(+)] to synthesize sn-glycerol 3-phosphate. Second, the mitochondrial outer membrane enzyme glycerol-3-phosphate acyltransferase esterifies an acyl-group to the sn-1 position of sn-glycerol 3-phosphate to form 1-acyl-sn-glycerol 3-phosphate (lysophosphatidic acid or LPA). Third, the enzyme 1-acyl-sn-glycerol-3-phosphate acyltransferase converts LPA into phosphatidic acid (PA or 1,2-diacyl-sn-glycerol 3-phosphate) by esterifying an acyl-group to the sn-2 position of the glycerol backbone. PA is then transferred to the inner mitochondrial membrane to continue cardiolipin synthesis. Fourth, magnesium-dependent phosphatidate cytidylyltransferase catalyzes the conversion of PA into CDP-diacylglycerol. Fifth, CDP-diacylglycerol--glycerol-3-phosphate 3-phosphatidyltransferase synthesizes phosphatidylglycerophosphate (PGP). Sixth, phosphatidylglycerophosphatase and protein-tyrosine phosphatase dephosphorylates PGP to form phosphatidylglycerol (PG). Last, cardiolipin synthase catalyzes the synthesis of cardiolipin by transferring a phosphatidyl group from a second CDP-diacylglycerol to PG. It requires a divalent metal cation cofactor. Newly synthesized cardiolipins undergo remodeling, a process carried out by the enzyme tafazzin. A mutated tafazzin gene disrupts this post-synthetic remodeling and causes Barth syndrome (BTHS), an X-linked human disease (PMID: 16973164). BTHS patients seem to lack acyl specificity and consequently, many potential cardiolipin species can exist (PMID: 16226238).

Proteins
Phosphatidate cytidylyltransferase 2 (CDS2, O95674); Cardiolipin synthase (CRLS1, Q9UJA2); CDP-diacylglycerol--glycerol-3-phosphate 3-phosphatidyltransferase, mitochondrial (PGS1, Q32NB8); Glycerol-3-phosphate acyltransferase 1, mitochondrial (GPAM, Q9HCL2); Glycerol-3-phosphate dehydrogenase [NAD(+)], cytoplasmic (GPD1, P21695); Phosphatidylglycerophosphatase and protein-tyrosine phosphatase 1 (PTPMT1, Q8WUK0); 1-acyl-sn-glycerol-3-phosphate acyltransferase epsilon (AGPAT5, Q9NUQ2)

Metabolites
CDP-DG(i-13:0/i-12:0); CDP-DG(i-19:0/18:2(9Z,11Z)); CL(i-13:0/i-12:0/i-19:0/18:2(9Z,11Z)); Coenzyme A; Cytidine monophosphate; Cytidine triphosphate; Dihydroxyacetone phosphate; Glycerol 3-phosphate; Hydrogen Ion; Isododecanoyl-CoA; Isotridecanoyl-CoA; LPA(i-13:0/0:0); NAD; NADH; PA(i-13:0/i-12:0); PG(i-13:0/i-12:0); PGP(i-13:0/i-12:0); Phosphate; Pyrophosphate; Water

Steps
1. NADH + Dihydroxyacetone phosphate + Hydrogen Ion => NAD + Glycerol 3-phosphate; catalysed by Glycerol-3-phosphate dehydrogenase [NAD(+)], cytoplasmic (GPD1)
2. Isotridecanoyl-CoA + Glycerol 3-phosphate => Coenzyme A + LPA(i-13:0/0:0); catalysed by Glycerol-3-phosphate acyltransferase 1, mitochondrial (GPAM)
3. LPA(i-13:0/0:0) + Isododecanoyl-CoA => Coenzyme A + PA(i-13:0/i-12:0); catalysed by 1-acyl-sn-glycerol-3-phosphate acyltransferase epsilon (AGPAT5)
4. Cytidine triphosphate + PA(i-13:0/i-12:0) => CDP-DG(i-13:0/i-12:0) + Pyrophosphate; catalysed by Phosphatidate cytidylyltransferase 2 (CDS2); EC 2.7.7.41
5. CDP-DG(i-13:0/i-12:0) + Glycerol 3-phosphate => Cytidine monophosphate + PGP(i-13:0/i-12:0); catalysed by CDP-diacylglycerol--glycerol-3-phosphate 3-phosphatidyltransferase, mitochondrial (PGS1); EC 2.7.8.5
6. Water + PGP(i-13:0/i-12:0) => PG(i-13:0/i-12:0) + Phosphate; catalysed by Phosphatidylglycerophosphatase and protein-tyrosine phosphatase 1 (PTPMT1)
7. CDP-DG(i-19:0/18:2(9Z,11Z)) + PG(i-13:0/i-12:0) => Cytidine monophosphate + CL(i-13:0/i-12:0/i-19:0/18:2(9Z,11Z)); catalysed by Cardiolipin synthase (CRLS1)

Linked pathways
Glycolysis via Dihydroxyacetone phosphate

References
PMID 16678169, PMID 21173190, PMID 22409430, PMID 18238778, PMID 16460752, PMID 24549054, PMID 7772607, PMID 14702039, PMID 17974005